# Methane metabolism - Ralstonia solanacearum CFBP2957
KEGG pathway rsc00680
Organism: Ralstonia solanacearum CFBP2957 (Prokaryotes > Bacteria > Betaproteobacteria > Ralstonia)
The steps and any description are KEGG's general ones. This genome's genes are matched to them by orthology.
Class: Metabolism > Energy metabolism

Methane is metabolized principally by methanotrophs and methanogens in the global carbon cycle. Methanotrophs consume methane as the only source of carbon, while methanogens produce methane as a metabolic byproduct. Methylotrophs, which are microorganisms that can obtain energy for growth by oxidizing one-carbon compounds, such as methanol and methane, are situated between methanotrophs and methanogens. Methanogens can obtain energy for growth by converting a limited number of substrates to methane under anaerobic conditions. Three types of methanogenic pathways are known: CO2 to methane, methanol to methane, and acetate to methane. Methanogens use 2-mercaptoethanesulfonate (CoM; coenzyme M) as the terminal methyl carrier in methanogenesis and have four enzymes for CoM biosynthesis. Coenzyme B-Coenzyme M heterodisulfide reductase (Hdr), requiring for the final reaction steps of methanogenic pathway, is divided into two types: cytoplasmic HdrABC in most methanogens and membrane-bound HdrED in Methanosarcina species. In methanotrophs and methyltrophs methane is oxidized to form formaldehyde, which is at the diverging point for further oxidation to CO2 for energy source and assimilation for biosynthesis. There are three pathways that convert formaldehyde to C2 or C3 compounds: serine pathway, ribulose monophosphate pathway, and xylulose monophosphate pathway. The first two pathways are found in prokaryotes and the third is found in yeast. As a special case of methylotrophs, various amines can be used as carbon sources in trimethylamine metabolism.

Serine biosynthesis, glycerate-3P => serine (module M00020, complete in this genome)
Step 1: 3-Phospho-D-glycerate => 3-Phosphonooxypyruvate. 3-Phospho-D-glycerate + NAD+ <=> 3-Phosphonooxypyruvate + NADH + H+ (R01513, EC 1.1.1.95). Catalysed by D-3-phosphoglycerate dehydrogenase / 2-oxoglutarate reductase: serA (RCFBP_21431).
Step 2: 3-Phosphonooxypyruvate => O-Phospho-L-serine. O-Phospho-L-serine + 2-Oxoglutarate <=> 3-Phosphonooxypyruvate + L-Glutamate (R04173, EC 2.6.1.52). Catalysed by phosphoserine aminotransferase: serC (RCFBP_20578).
Step 3: O-Phospho-L-serine => L-Serine. O-Phospho-L-serine + H2O <=> L-Serine + Orthophosphate (R00582, EC 3.1.3.3). Catalysed by phosphoserine phosphatase: serB (RCFBP_11649).

Formaldehyde assimilation, serine pathway (module M00346, partly present)
Step 1: Glycine => L-Serine. 5,10-Methylenetetrahydrofolate + Glycine + H2O <=> Tetrahydrofolate + L-Serine (R00945, EC 2.1.2.1). Catalysed by glycine hydroxymethyltransferase: glyA (RCFBP_20684).
Step 2: L-Serine => Hydroxypyruvate. Reaction R00588. No gene is listed for this step.
Step 3: Hydroxypyruvate => D-Glycerate. Reaction R01388. No gene is listed for this step.
Step 4: D-Glycerate => 2-Phospho-D-glycerate. D-Glycerate + ATP <=> 2-Phospho-D-glycerate + ADP (R08572, EC 2.7.1.165). Catalysed by glycerate 2-kinase: ttuD (RCFBP_10195), ttuD (RCFBP_20996).
Step 5: 2-Phospho-D-glycerate <=> Phosphoenolpyruvate. 2-Phospho-D-glycerate <=> Phosphoenolpyruvate + H2O (R00658, EC 4.2.1.11). Catalysed by enolase 1/2/3: eno (RCFBP_20305).
Step 6: Phosphoenolpyruvate => Oxaloacetate. Orthophosphate + Oxaloacetate <=> H2O + Phosphoenolpyruvate + CO2 (R00345, EC 4.1.1.31). Catalysed by phosphoenolpyruvate carboxylase: ppc (RCFBP_11073).
Step 7: Oxaloacetate => (S)-Malate. (S)-Malate + NAD+ <=> Oxaloacetate + NADH + H+ (R00342, EC 1.1.1.37). Catalysed by malate dehydrogenase: mdh (RCFBP_11387).
Step 8: (S)-Malate => L-Malyl-CoA. Reaction R01256. No gene is listed for this step.
Step 9: L-Malyl-CoA => Glyoxylate. Reaction R00473. No gene is listed for this step.
Step 10: Glyoxylate => Glycine. Reaction R00588. No gene is listed for this step.

Formaldehyde assimilation, xylulose monophosphate pathway (module M00344, partly present)
Step 1: Formaldehyde => Glycerone. Reaction R01440. No gene is listed for this step.
Step 2: Glycerone => Glycerone phosphate. Reaction R01011. No gene is listed for this step.
Step 3: Glycerone phosphate <=> D-Fructose 1,6-bisphosphate. D-Fructose 1,6-bisphosphate <=> Glycerone phosphate + D-Glyceraldehyde 3-phosphate (R01068, EC 4.1.2.13). Catalysed by fructose-bisphosphate aldolase, class II: fbaA (RCFBP_20901).
Step 4: D-Fructose 1,6-bisphosphate => D-Fructose 6-phosphate. D-Fructose 1,6-bisphosphate + H2O <=> D-Fructose 6-phosphate + Orthophosphate (R00762, EC 3.1.3.11). Catalysed by fructose-1,6-bisphosphatase I: fbp (RCFBP_11268).

Further reactions
  Acetate <=> Acetyl-CoA. ATP + Acetate + CoA <=> AMP + Diphosphate + Acetyl-CoA (R00235, EC 6.2.1.1). Catalysed by acetyl-CoA synthetase: acsA (RCFBP_11432).
  (2R)-O-Phospho-3-sulfolactate => (2R)-3-Sulfolactate. (2R)-O-Phospho-3-sulfolactate + H2O <=> (2R)-3-Sulfolactate + Orthophosphate (R05789, EC 3.1.3.71). Catalysed by 2-phosphosulfolactate phosphatase: RCFBP_20154.
  (2R)-3-Sulfolactate => 3-Sulfopyruvate. (2R)-3-Sulfolactate + NAD+ <=> 3-Sulfopyruvate + NADH + H+ (R07136, EC 1.1.1.37). Catalysed by malate dehydrogenase: mdh.
  L-Serine => 5,10-Methylenetetrahydromethanopterin. L-Serine + 5,6,7,8-Tetrahydromethanopterin <=> 5,10-Methylenetetrahydromethanopterin + Glycine + H2O (R09099, EC 2.1.2.1). Catalysed by glycine hydroxymethyltransferase: glyA.
  2-Phospho-D-glycerate <=> 3-Phospho-D-glycerate (R01518, EC 5.4.2.11). Catalysed by 2,3-bisphosphoglycerate-dependent phosphoglycerate mutase: gpmA (RCFBP_21134); 2,3-bisphosphoglycerate-dependent phosphoglycerate mutase: RCFBP_20983.
  Formate => CO2. Formate + NAD+ <=> H+ + CO2 + NADH (R00519, EC 1.17.1.9). Catalysed by formate dehydrogenase major subunit: fdhA (RCFBP_11048); formate dehydrogenase iron-sulfur subunit: fdhB (RCFBP_11049); formate dehydrogenase subunit gamma: RCFBP_11051.
  Pyruvate => Phosphoenolpyruvate. ATP + Pyruvate + H2O <=> AMP + Phosphoenolpyruvate + Orthophosphate (R00199, EC 2.7.9.2). Catalysed by pyruvate, water dikinase: ppsA (RCFBP_20012).
  S-(Hydroxymethyl)glutathione => S-Formylglutathione. S-(Hydroxymethyl)glutathione + NAD+ <=> S-Formylglutathione + NADH + H+ (R06983, EC 1.1.1.284). Catalysed by S-(hydroxymethyl)glutathione dehydrogenase / alcohol dehydrogenase: adhI (RCFBP_20867).
  S-Formylglutathione => Formate. S-Formylglutathione + H2O <=> Formate + Glutathione (R00527, EC 3.1.2.12). Catalysed by S-formylglutathione hydrolase: ESD (RCFBP_20868).

Compounds on the reference map, across all species
CO2; Pyruvate; Acetyl-CoA; Acetate; Oxaloacetate; Glycine; Glyoxylate; Formate; L-Serine; Formaldehyde; Phosphoenolpyruvate; L-Tyrosine; D-Fructose 6-phosphate; Tetrahydrofolate; Glycerone phosphate; D-Glyceraldehyde 3-phosphate; Methanol; 5,10-Methylenetetrahydrofolate; (S)-Malate; Hydroxypyruvate; Glycerone; 3-Phospho-D-glycerate; D-Ribulose 5-phosphate; Methylamine; Acetyl phosphate; D-Xylulose 5-phosphate; CO; D-Glycerate; 2-Oxoadipate; D-Fructose 1,6-bisphosphate; Tyramine; Dimethylamine; Trimethylamine; Sulfoacetaldehyde; 2-Phospho-D-glycerate; Methanofuran; Coenzyme F420; Formylmethanofuran; O-Phospho-L-serine; S-Formylglutathione; N-Methyl-L-glutamate; Reduced coenzyme F420; Trimethylamine N-oxide; 5,6,7,8-Tetrahydromethanopterin; 5-Formyl-5,6,7,8-tetrahydromethanopterin; Methane; 3-Phosphonooxypyruvate; Coenzyme M; 2-(Methylthio)ethanesulfonate; 5,10-Methenyltetrahydromethanopterin; L-Malyl-CoA; 5,10-Methylenetetrahydromethanopterin; 5-Methyl-5,6,7,8-tetrahydromethanopterin; Coenzyme B; 5-Amino-6-(1-D-ribitylamino)uracil; Coenzyme M 7-mercaptoheptanoylthreonine-phosphate heterodisulfide; 3-Sulfopyruvate; D-arabino-Hex-3-ulose 6-phosphate; (2R)-O-Phospho-3-sulfolactate; (2R)-3-Sulfolactate; S-(Hydroxymethyl)glutathione; (R)-(Homo)2-citrate; 2-Oxopimelate; 2-Oxosuberate; 7-Oxoheptanoic acid; 7-Mercaptoheptanoic acid; 7-Mercaptoheptanoylthreonine; (-)-threo-Iso(homo)2-citrate; (R)-(Homo)3-citrate; (-)-threo-Iso(homo)3-citrate; 5-Methyl-H4SPT; Tetrahydrosarcinapterin; Coenzyme F420-3; Coenzyme F420-1; Coenzyme F420-0; 7,8-Didemethyl-8-hydroxy-5-deazariboflavin; (2S)-Lactyl-2-diphospho-5'-guanosine; (2S)-2-Phospholactate; cis-(Homo)2-aconitate; cis-(Homo)3-aconitate; gamma-Glutamyltyramine; (5-Formylfuran-3-yl)methyl phosphate; [5-(Aminomethyl)furan-3-yl]methyl phosphate; [5-(Aminomethyl)furan-3-yl]methyl diphosphate; (4-{4-[2-(gamma-L-Glutamylamino)ethyl]phenoxymethyl}furan-2-yl)methanamine; 5-Amino-5-(4-hydroxybenzyl)-6-(D-ribitylimino)-5,6-dihydrouracil; Dehydro coenzyme F420-0; Enolpyruvoyl-2-diphospho-5'-guanosine

Modules complete in this genome
  Serine biosynthesis, glycerate-3P => serine (M00020)

Related pathways
  Glycolysis / Gluconeogenesis; Pentose phosphate pathway; Glycine, serine and threonine metabolism; Lysine biosynthesis; Glyoxylate and dicarboxylate metabolism; Other carbon fixation pathways; Riboflavin metabolism; Folate biosynthesis; Nitrogen metabolism; Sulfur metabolism
